Pyruvate metabolism in an organism or community that the file does not name
Subsystem of SRR9220738.asm1 (Gibbons-Lab/2021_microbiome_course_data), a genome-scale metabolic model of an organism or community that the file does not name. It holds 12 reactions and 14 genes.
The model file names no subsystems; reactions are grouped by the subsystem or pathway that their identifiers have in BiGG, VMH, KEGG or MetaCyc, so a group may be only a fragment of its pathway.

- Acetate + ATP <-> Acetyl phosphate + ADP in the cytosol. Acetate kinase (EC 2.7.2.1, 2.7.2.15), encoded by k141_35_256 or k141_35_67. Rhea 11352, 11353; KEGG R00315; MetaNetX MNXR95269.
- Acetyl-CoA + Phosphate <-> Acetyl phosphate + Coenzyme A in the cytosol. Phosphotransacetylase (EC 2.3.1.8), encoded by k141_35_255. Rhea 19521, 19522; KEGG R00230; MetaNetX MNXR103319.
- L-Lactaldehyde + Nicotinamide adenine dinucleotide <-> H+ + Methylglyoxal + Nicotinamide adenine dinucleotide - reduced in the cytosol. Alcohol dehydrogenase (L-lactaldehyde) (EC 1.1.1.21, 1.1.1.6, 1.1.1.78), encoded by k141_35_387. KEGG R02531, R10715; MetaNetX MNXR95715.
- Acetol cytosol + H+ + Nicotinamide adenine dinucleotide phosphate - reduced -> (S)-Propane-1,2-diol + Nicotinamide adenine dinucleotide phosphate in the cytosol. Aldose reductase (acetol), encoded by k141_29_259 or k141_4_5. MetaNetX MNXR95789.
- L-Lactate <-> D-Lactate in the cytosol. Lactate racemase (EC 5.1.2.1), encoded by k141_33_33. Rhea 10960, 10961; KEGG R01450; MetaNetX MNXR101281.
- D-Lactate + Nicotinamide adenine dinucleotide <-> H+ + Nicotinamide adenine dinucleotide - reduced + Pyruvate in the cytosol. D-lactate dehydrogenase (EC 1.1.1.28), encoded by k141_15_25 or k141_29_245. Rhea 16369, 16370; KEGG R00704; MetaNetX MNXR101037.
- Coenzyme A + Pyruvate -> Acetyl-CoA + Formate in the cytosol. Pyruvate formate lyase (EC 2.3.1.54), encoded by k141_33_153 or (k141_33_153 and k141_33_154). Rhea 11844, 11845; KEGG R00212; MetaNetX MNXR102514.
- Acetaldehyde + Coenzyme A + Nicotinamide adenine dinucleotide <-> Acetyl-CoA + H+ + Nicotinamide adenine dinucleotide - reduced in the cytosol. Acetaldehyde dehydrogenase (acetylating) (EC 1.2.1.10), encoded by k141_29_259 or k141_35_57. Rhea 23288, 23289; KEGG R00228; MetaNetX MNXR95210.
- Coenzyme A + Flavodoxin (oxidized) - obsolete + H+ + Pyruvate -> Acetyl-CoA + CO2 + Flavodoxin (reduced) - obsolete in the cytosol. Pyruvate flavodoxin oxidoreductase (EC 1.2.7.-, 1.2.7.1), no gene assigned. KEGG R10866; MetaNetX MNXR102515.
- ATP [cytosol] + H2O [cytosol] + Sodium [cytosol] -> ADP [cytosol] + H+ [cytosol] + Sodium [extracellular space] + Phosphate [cytosol]. Sodium transport out via ABC system (EC 3.6.3.15, 3.6.3.7), encoded by k141_33_101. Rhea 14633, 14634; MetaNetX MNXR101802.
- Acetaldehyde + H+ + Nicotinamide adenine dinucleotide - reduced <-> Ethanol + Nicotinamide adenine dinucleotide in the cytosol. Alcohol dehydrogenase  reverse rxn  acetaldehyde   ethanol (EC 1.1.1.1, 1.1.1.71), encoded by k141_35_387 or k141_7_69. Rhea 25290, 25291; KEGG R00754; MetaNetX MNXR95725.
- Ethanol + Nicotinamide adenine dinucleotide <-> Acetaldehyde + H+ + Nicotinamide adenine dinucleotide - reduced in the cytosol. Alcohol dehydrogenase (ethanol) (EC 1.1.1.1, 1.1.1.71), encoded by k141_29_259 or k141_35_387 or k141_35_57 or k141_7_69. Rhea 25290, 25291; KEGG R00754; MetaNetX MNXR95725.